One subsystem of 28129.60 (emmamglass/Bacterial_Pathogens_GENRE_Database), a genome-scale metabolic model of Prevotella denticola: 5 reactions and 3 genes.
The model file names no subsystems; reactions are grouped by the subsystem or pathway that their identifiers have in BiGG, VMH, KEGG or MetaCyc, so a group may be only a fragment of its pathway.
The model names genes by KEGG entries, such as lli:uc509_1501. These are probably homologs, not this organism's own genes.

reaction | equation | compartment | EC | gene rule | PMID
primary_alcohol:NAD+ oxidoreductase | 1-Alcohol + NAD <=> RCHO + NADH + H+ | cytosol | 1.1.1.1, 1.1.1.71 | lli:uc509_1501 | -
Butanoyl-CoA:oxygen 2-oxidoreductase | Butyryl-CoA + FAD <=> Crotonyl-CoA + FADH2 | cytosol | 1.3.3.6, 1.3.8.1, 1.3.99.- | ctc:CTC_01387 or lbi:LEPBI_I1259 | -
Lauroyl-CoA:(acceptor) 2,3-oxidoreductase | (2E)-Dodecenoyl-CoA + FADH2 => Lauroyl-CoA + FAD | cytosol | 1.3.3.6, 1.3.99.-, 1.3.99.13 | lbi:LEPBI_I1259 | -
Octanoyl-CoA:oxygen 2-oxidoreductase | (2E)-Octenoyl-CoA + FADH2 => Octanoyl-CoA + FAD | cytosol | 1.3.3.6, 1.3.99.-, 1.3.99.13 | lbi:LEPBI_I1259 | -
Decanoyl-CoA:(acceptor) 2,3-oxidoreductase | (2E)-Decenoyl-CoA + FADH2 => Decanoyl-CoA + FAD | cytosol | 1.3.3.6, 1.3.99.-, 1.3.99.13 | lbi:LEPBI_I1259 | -

Genes: lli:uc509_1501, ctc:CTC_01387, lbi:LEPBI_I1259

Subsystem: Fatty Acid Degradation